33025.13 (emmamglass/ProbioticsAndWomensHealth): Cysteine and methionine metabolism
Organism: Phascolarctobacterium faecium
22 reactions and 28 genes.
The model file names no subsystems; reactions are grouped by the subsystem or pathway that their identifiers have in BiGG, VMH, KEGG or MetaCyc, so a group may be only a fragment of its pathway.
The model names genes by KEGG entries, such as pfac:PFJ30894_00014. These are probably homologs, not this organism's own genes.

1. Serine Acetyltransferase (rxn27109_c), EC 2.3.1.30
   Acetyl-CoA + L-Serine <=> CoA + O-Acetyl-L-serine  (cytosol)
   Genes: pfac:PFJ30894_00014 or ipo:Ilyop_0393 or cmed:FE773_06795

2. Cysteine Synthase (rxn32343_c), EC 2.5.1.47, 2.5.1.65
   H2S + O-Acetyl-L-serine => Acetate + L-Cysteine  (cytosol)
   Genes: pfla:Pflav_073950 or pfac:PFJ30894_00345

3. CGT (rxn34671_c), EC 2.6.1.1, 2.6.1.3
   L-Glutamate + Mercaptopyruvate <=> L-Cysteine + 2-Oxoglutarate  (cytosol)
   Genes: pfac:PFJ30894_01276 or pfac:PFJ30894_01510

4. L-Cysteate:2-oxoglutarate aminotransferase (rxn33740_c), EC 2.6.1.1
   L-Cysteate + 2-Oxoglutarate <=> 3-Sulfopyruvate + L-Glutamate  (cytosol)
   Genes: pfac:PFJ30894_01276 or pfac:PFJ30894_01510

5. 3-Sulfino-L-Alanine:2-Oxoglutarate Aminotransferase (rxn33295_c), EC 2.6.1.1
   3-Sulfinoalanine + 2-Oxoglutarate <=> 3-Sulfinopyruvate + L-Glutamate  (cytosol)
   Genes: pfac:PFJ30894_01276 or pfac:PFJ30894_01510

6. 2-keto-4-methylthiobutyrate transamination (rxn32249_c), EC 2.6.1.5, 2.6.1.57
   4-methylthio 2-oxobutyrate + L-Glutamate <=> 2-Oxoglutarate + L-Methionine  (cytosol)
   Genes: pfac:PFJ30894_01839 or mdv:C5Q96_00430

7. 5-Methyltetrahydrofolate:L-homocysteine S-methyltransferase (rxn35345_c), EC 2.1.1.13
   Homocysteine + 5-Methyltetrahydrofolate <=> L-Methionine + Tetrahydrofolate  (cytosol)
   Genes: daa:AKL17_2636 or eel:EUBELI_01383 or pfac:PFJ30894_02328

8. Methionine Adenosyltransferase (rxn28979_c), EC 2.5.1.6
   H2O + ATP + L-Methionine => Phosphate + PPi + S-Adenosyl-L-methionine + H+  (cytosol)
   Genes: pfac:PFJ30894_01585

9. Adenosylmethionine Decarboxylase (rxn32132_c), EC 4.1.1.50
   S-Adenosyl-L-methionine + H+ => S-Adenosylmethioninamine + CO2  (cytosol)
   Genes: pfac:PFJ30894_02146 or pfac:PFJ30894_01145

10. Putrescine Aminopropyltransferase (rxn28988_c), EC 2.5.1.16
   Putrescine + S-Adenosylmethioninamine <=> 5-Methylthioadenosine + Spermidine + H+  (cytosol)
   Genes: pfac:PFJ30894_01146

11. S-Adenosylmethioninamine:Spermidine 3-Aminopropyltransferase (rxn34576_c), EC 2.5.1.16, 2.5.1.22
   Spermine + H+ + 5-Methylthioadenosine <=> Spermidine + S-Adenosylmethioninamine  (cytosol)
   Genes: pfac:PFJ30894_01146

12. DNA (cytosine-5-)-methyltransferase (rxn35283_c), EC 2.1.1.37
   DNA cytosine + S-Adenosyl-L-methionine <=> DNA 5-methylcytosine + S-Adenosyl-homocysteine + H+  (cytosol)
   Genes: paee:R70331_03285 or ank:AnaeK_3948

13. ADENOSYLHOMOCYSTEINASE-RXN (rxn33400_c), EC 3.3.1.1
   H2O + S-Adenosyl-homocysteine <=> Homocysteine + Adenosine  (cytosol)
   Genes: pfac:PFJ30894_01662

14. L-Methionine methanethiol-lyase (deaminating) (rxn30731_c), EC 4.4.1.11
   H2O + L-Methionine => MTTL + NH3 + 2-Oxobutyrate  (cytosol)
   Genes: csq:CSCA_2942

15. L-Cysteine Hydrogen-Sulfide-Lyase (Deaminating; Pyruvate-Forming) (rxn33352_c), EC 4.1.99.1, 4.4.1.1, 4.4.1.28
   H2O + L-Cysteine => NH3 + Pyruvate + H+ + H2S  (cytosol)
   Genes: mfe:Mefer_1194

16. 3-Mercaptopyruvate:cyanide sulfurtransferase (rxn02229_c), EC 2.8.1.2
   Sulfite + Mercaptopyruvate <=> Pyruvate + H2S2O3  (cytosol)
   Genes: ipo:Ilyop_2771

17. 5-Methylthio-5-deoxy-D-ribose-1-phosphate ketol-isomerase (rxn03057_c), EC 5.3.1.23
   methylthioribose-1-phosphate <=> methylthioribulose-1-phosphate  (cytosol)
   Genes: pfac:PFJ30894_01661

18. 3-Mercaptolactate:NAD+ oxidoreductase (rxn02228_c), EC 1.1.1.27
   3-Mercaptolactate + NAD <=> Mercaptopyruvate + NADH + H+  (cytosol)
   Genes: pfac:PFJ30894_02211

19. L-Serine hydro-lyase (deaminating) (rxn00426_c), EC 4.3.1.17
   L-Serine <=> Dehydroalanine + H2O  (cytosol)
   Genes: pfac:PFJ30894_00107 or pfac:PFJ30894_00108

20. Homoserine O-Succinyltransferase (rxn33981_c), EC 2.3.1.46
   Succinyl-CoA + L-Homoserine => O-Succinyl-L-homoserine + CoA  (cytosol)
   Genes: mfc:BRM9_1357

21. Acetyl-CoA:L-homoserine O-acetyltransferase (rxn01303_c), EC 2.3.1.31
   Acetyl-CoA + L-Homoserine => O-Acetyl-L-homoserine + CoA  (cytosol)
   Genes: mfc:BRM9_1357

22. S-Methyl-5'-Thioadenosine:Phosphate S-Methyl-5-Thio-Alpha-D-Ribosyl-Transferase (rxn01022_c), EC 2.4.2.28
   methylthioribose-1-phosphate + Adenine => Phosphate + 5-Methylthioadenosine  (cytosol)
   Genes: pfac:PFJ30894_01660